One subsystem of Gut microbiome atlas model msp_1412, a genome-scale metabolic model of Prevotella disiens (metagenomic species pangenome msp_1412): 6 reactions.
The model file names no subsystems; reactions are grouped by the subsystem or pathway that their identifiers have in BiGG, VMH, KEGG or MetaCyc, so a group may be only a fragment of its pathway.

reaction | equation | compartment | EC | gene rule | PMID
(S)-3-Hydroxydodecanoyl-CoA hydro-lyase | (S)-3-Hydroxydodecanoyl-CoA ⇌ H2O + (2E)-Dodecenoyl-CoA | cytosol | 4.2.1.17, 4.2.1.74 | - | -
(S)-3-Hydroxyhexadecanoyl-CoA hydro-lyase | (S)-3-Hydroxyhexadecanoyl-CoA ⇌ H2O + (2E)-Hexadecenoyl-CoA | cytosol | 4.2.1.17, 4.2.1.74 | - | -
(S)-3-Hydroxytetradecanoyl-CoA hydro-lyase | (S)-3-Hydroxytetradecanoyl-CoA ⇌ H2O + (2E)-Tetradecenoyl-CoA | cytosol | 4.2.1.17, 4.2.1.74 | - | -
(S)-Hydroxydecanoyl-CoA hydro-lyase | (S)-Hydroxydecanoyl-CoA ⇌ H2O + (2E)-Decenoyl-CoA | cytosol | 4.2.1.17, 4.2.1.74 | - | -
(S)-Hydroxyoctanoyl-CoA hydro-lyase | (S)-Hydroxyoctanoyl-CoA ⇌ H2O + (2E)-Octenoyl-CoA | cytosol | 4.2.1.17, 4.2.1.74 | - | -
(S)-Hydroxyhexanoyl-CoA hydro-lyase | (S)-Hydroxyhexanoyl-CoA ⇌ H2O + (2E)-Hexenoyl-CoA | cytosol | 4.2.1.17, 4.2.1.74 | - | -

Subsystem: Fatty acid elongation